AGORA 1.03 Stenotrophomonas maltophilia D457, a genome-scale metabolic model of Stenotrophomonas maltophilia D457: subsystems with one or two reactions

- 4-hydroxybenzoate + proton <-> carbon dioxide + Phenol in the cytosol. 4 hydroxybenzoate carboxy lyase phenol forming, encoded by g.25005.CDS.3924.
- 4-nitrophenyl phosphate(2-) + Water -> proton + hydrogenphosphate + 4-Hydroxynitrobenzene, p-Nitrophenol in the cytosol. 4-Nitrophenyl phosphate phosphohydrolase, encoded by g.25005.CDS.3410.
Subsystem: Aminobenzoate degradation

- cis-1,2-dihydroxycyclohexa-3,5-diene-1-carboxylate + Nicotinamide adenine dinucleotide -> Catechol + carbon dioxide + proton + Nicotinamide adenine dinucleotide - reduced in the cytosol. 1,2-dihydrodihydroxybenzoate dehydrogenase (EC 1.3.1.25), encoded by g.25005.CDS.2631.
- 5-Oxo-4,5-dihydrofuran-2-acetate + Water -> 3-Oxoadipate + proton in the cytosol. 3-oxoadipate enol-lactone hydrolase (EC 3.1.1.24), encoded by g.25005.CDS.4280.
Subsystem: Benzoate degradation

- dTTP + D-Glucose 1-phosphate + proton -> dTDP-glucose(2-) + Diphosphate in the cytosol. Glucose-1-Phosphate Thymidylyltransferase (EC 2.7.7.24), encoded by g.25005.CDS.361 or g.25005.CDS.855 or g.25005.CDS.1853.
- dTDP-glucose(2-) -> dTDP-4-dehydro-6-deoxy-alpha-D-glucose(2-) + Water in the cytosol. DTDPglucose 4, 6-Dehydratase (EC 4.2.1.46), encoded by g.25005.CDS.4269 or g.25005.CDS.516.
Subsystem: Nucleotide sugar metabolism

- D-Galactarate -> 5-Dehydro-4-deoxy-D-glucarate + Water in the cytosol. galactarate dehydratase (EC 4.2.1.42), encoded by g.25005.CDS.4269 or g.25005.CDS.516.
Subsystem: Ascorbate and aldarate metabolism

- L-Glutamyl-tRNA(Glu) + proton + Nicotinamide adenine dinucleotide phosphate - reduced -> L-Glutamate 1-semialdehyde + Nicotinamide adenine dinucleotide phosphate + tRNA (Glu) in the cytosol. glutamyl-tRNA reductase (EC 1.2.1.70), encoded by g.25005.CDS.73.
- ATP + L-glutamate(1-) + tRNA (Glu) -> AMP + L-Glutamyl-tRNA(Glu) + Diphosphate in the cytosol. Glutamyl-tRNA synthetase (EC 6.1.1, 6.1.1.17, 6.1.1.24), encoded by g.25005.CDS.1910.
Subsystem: tRNA Charging

- GTP + Water -> 7,8-dihydroneopterin 3-triphosphate(4-) + Formate + proton in the cytosol. GTP Cyclohydrolase I (EC 3.5.4.16), encoded by 1163399.5.peg.4303.
- 4a-hydroxytetrahydrobiopterin -> 6,7-dihydrobiopterin + Water in the cytosol. Tetrahydrobiopterin-4A-Carbinolamine Dehydratase, encoded by g.25005.CDS.2214.
Subsystem: Tetrahydrobiopterin metabolism

- carbon dioxide + Water <-> proton + Bicarbonate in the cytosol. Carboxylic Acid Dissociation, encoded by g.25005.CDS.2259.
- Hydrogen peroxide + methanol -> formaldehyde + 2 Water in the cytosol. Peroxidase (Multiple Substrates) (EC 1.11.1.21, 1.11.1.6, 1.11.1.7), encoded by g.25005.CDS.3340 or g.25005.CDS.537 or g.25005.CDS.1526.
Subsystem: Miscellaneous

- Water + Isochorismate -> 2,3-Dihydro-2,3-dihydroxybenzoate + pyruvate in the cytosol. isochorismatase (EC 3.3.2.1), encoded by g.25005.CDS.2843 or g.25005.CDS.878.
Subsystem: Biosynthesis of siderophore group nonribosomal peptides

- ATP + (R)-mevalonate -> (R)-5-phosphonatomevalonate(3-) + ADP + proton in the cytosol. Mevalonate Kinase (ATP) Cytosol, encoded by g.25005.CDS.1578.
Subsystem: Squalene and cholesterol synthesis

- GT1b + Water -> N-acetylneuraminate + GD1b in the cytosol. Sialidase, Cytosol (Neu2), encoded by g.25005.CDS.2527 or g.25005.CDS.280.
Subsystem: O-Glycan degradation

- Nicotinamide adenine dinucleotide + All-trans-Retinol <-> proton + Nicotinamide adenine dinucleotide - reduced + All-trans-Retinal in the cytosol. Retinol Dehydrogenase (All-Trans) (EC 1.1.1.1, 1.1.1.105), encoded by g.25005.CDS.3878 or g.25005.CDS.2088 or g.25005.CDS.3820 or g.25005.CDS.418.
Subsystem: Vitamin A metabolism

- choloyl-CoA(4-) + Water -> Cholate + Coenzyme A + proton in the cytosol. Palmitoyl Coenzyme A Hydrolase, encoded by g.25005.CDS.585.
- Nicotinamide adenine dinucleotide + 5beta-cholestane-3alpha,7alpha,26-triol <-> proton + Nicotinamide adenine dinucleotide - reduced + 3alpha,7alpha-dihydroxy-5beta-cholestan-26-al in the cytosol. Alcohol Dehydrogenase Bile Acid Biosynthesis, encoded by g.25005.CDS.418 or g.25005.CDS.2088 or g.25005.CDS.3820 or g.25005.CDS.3878.
Subsystem: Bile acid synthesis

- Water + Sedoheptulose 1,7-bisphosphate -> hydrogenphosphate + Sedoheptulose 7-phosphate in the cytosol. Sedoheptulose 1,7-bisphosphate 1-phosphohydrolase, encoded by g.25005.CDS.1996.
Subsystem: Carbon fixation in photosynthetic organisms

- 3beta-hydroxyandrost-5-en-17-one 3-sulfate(1-) + Water -> 3beta-hydroxyandrost-5-en-17-one + proton + sulfate in the cytosol. Steryl-Sulfatase (EC 3.1.6.2), encoded by g.25005.CDS.3218.
Subsystem: Steroid metabolism

- proton + Nicotinamide adenine dinucleotide phosphate - reduced + Oxidized thioredoxin <-> Nicotinamide adenine dinucleotide phosphate + Reduced thioredoxin in the cytosol. Thioredoxin reductase (EC 1.8.1.9), encoded by g.25005.CDS.4065 or g.25005.CDS.2459.
- 2 Reduced glutathione + thiosulfate(2-) <-> Oxidized glutathione + Hydrogen sulfide + Sulfite in the cytosol. Thiosulfate thiol sulfurtransferase, encoded by g.25005.CDS.4159 or g.25005.CDS.1176.
Subsystem: Sulfur metabolism